1702221.0 (lanl/friendlyNets): Valine, leucine and isoleucine degradation
Organism: Faecalibaculum rodentium
5 reactions and 4 genes.
The model file names no subsystems; reactions are grouped by the subsystem or pathway that their identifiers have in BiGG, VMH, KEGG or MetaCyc, so a group may be only a fragment of its pathway.

- 2-methyl-3-hydroxy-butyryl-CoA + NAD <=> 2-Methylacetoacetyl-CoA + NADH + H+ in the cytosol. (2S,3S)-3-hydroxy-2-methylbutanoyl-CoA:NAD+ oxidoreductase (EC 1.1.1.178, 1.1.1.35), encoded by aalo17_RS01560 [WP_067554685.1] or aalo17_RS00705 [WP_067554235.1].
- Acetyl-CoA + Propionyl-CoA <=> CoA + 2-Methylacetoacetyl-CoA in the cytosol. acetyl-CoA:propanoyl-CoA 2-C-acetyltransferase (EC 2.3.1.16, 2.3.1.9), encoded by aalo17_RS05330 [WP_067556533.1].
- L-Isoleucine + 2-Oxoglutarate <=> 3MOP + L-Glutamate in the cytosol. L-Isoleucine:2-oxoglutarate aminotransferase (EC 2.6.1.42), encoded by aalo17_RS02550 [WP_067555205.1].
- L-Valine + 2-Oxoglutarate <=> L-Glutamate + 3-Methyl-2-oxobutanoate in the cytosol. L-Valine:2-oxoglutarate aminotransferase (EC 2.6.1.42, 2.6.1.6), encoded by aalo17_RS02550 [WP_067555205.1].
- 2-Oxoglutarate + L-Leucine <=> 4MOP + L-Glutamate in the cytosol. L-Leucine:2-oxoglutarate aminotransferase (EC 2.6.1.42, 2.6.1.6, 2.6.1.67), encoded by aalo17_RS02550 [WP_067555205.1].

Genes: aalo17_RS01560, aalo17_RS00705, aalo17_RS02550, aalo17_RS05330